Inositol phosphate metabolism in Streptococcus sp. A12
Subsystem of 1759399.3 (emmamglass/PATHGENN), a genome-scale metabolic model of Streptococcus sp. A12. It holds 3 reactions and 2 genes.
The model file names no subsystems; reactions are grouped by the subsystem or pathway that their identifiers have in BiGG, VMH, KEGG or MetaCyc, so a group may be only a fragment of its pathway.
The model names genes by KEGG entries, such as vig:BKP57_14600. These are probably homologs, not this organism's own genes.

- scyllo-Inositol + NADP <=> 2-Inosose + NADPH + H+ in the cytosol. scyllo-inositol:NADP+ oxidoreductase (EC 1.1.1.-, 1.1.1.371), encoded by vig:BKP57_14600.
- Inositol 1-phosphate + H2O => L-Inositol + Phosphate in the cytosol. 1D-myo-Inositol 1-phosphate phosphohydrolase (EC 3.1.3.25), encoded by stra:ATM98_01435.
- Inositol 4-phosphate + H2O => Phosphate + L-Inositol in the cytosol. 1D-myo-Inositol 4-phosphate phosphohydrolase (EC 3.1.3.25), encoded by stra:ATM98_01435.